Path2Models BMID000000142572: Aminobenzoate degradation
Organism: Streptococcus agalactiae SA20-06
2 reactions and 2 genes.
The model assigns no subsystems; reactions are grouped by the KEGG pathway of their KEGG reaction, so a group may be only a fragment of its pathway. Arrows are two-way because the pipeline did not curate directions.

1. Benzoyl phosphate phosphohydrolase, EC 3.6.1.7
   H2O + Benzoyl phosphate ⇌ 2 H(+) + benzoate + phosphate  (intracellular)
   Genes: SaSA20_1325
   KEGG R01421

2. Acylamide aminohydrolase, EC 3.5.1.13, 3.5.1.4, 3.5.5.1
   H2O + benzamide ⇌ NH4(+) + benzoate  (intracellular)
   Genes: SaSA20_1329
   KEGG R05590

Genes: SaSA20_1325, SaSA20_1329